Model Exported from COBRA Toolbox (emilpaulitz/PCM): Cysteine and methionine metabolism
Organism: an organism or community that the file does not name
48 reactions and 16 genes.

1. ATP:L-aspartate 4-phosphotransferase (R00480_EXP_1), EC 2.7.2.4
   Adenosine 5-triphosphate + Aspartate + 69.2267 prot_G00142 -> Adenosine 5-diphosphate + Aspartyl-4-phosphate  (chloroplast)
   Genes: ATws_4_1G38020

2. L-Aspartate-4-semialdehyde:NADP+ oxidoreductase (phosphorylating) (reversible) (R02291_REV), EC 1.2.1.11
   Nicotinamide adenine dinucleotide phosphate - reduced + H+, proton + Aspartyl-4-phosphate + 0.447296 prot_standard -> Nicotinamide adenine dinucleotide phosphate + Orthophosphate + Aspartate 4-semialdehyde  (chloroplast)

3. L-Homoserine:NAD+ oxidoreductase (reversible) (R01773_REV_EXP_1), EC 1.1.1.3
   Nicotinamide adenine dinucleotide - reduced + H+, proton + Aspartate 4-semialdehyde + 0.155955 prot_G00142 -> Homoserine + Nicotinamide adenine dinucleotide  (chloroplast)
   Genes: ATws_4_1G38020

4. H-Ser kinase (HSerK_h), EC 2.7.1.39
   Adenosine 5-triphosphate + Homoserine + 0.216762 prot_G00608 -> Adenosine 5-diphosphate + H+, proton + O-Phosphohomoserine  (chloroplast)
   Genes: ATws_4_2G17400

5. L-Cysteine:2-oxoglutarate aminotransferase (R00895_EXP_1), EC 2.6.1.1
   alpha-Ketoglutarate, 2-Oxoglutarate + H+, proton + Cysteine + 0.0205236 prot_G00508 -> Glutamate + Mercaptopyruvate  (chloroplast)
   Genes: ATws_4_2G21940

6. L-Cysteine:2-oxoglutarate aminotransferase (reversible) (R00895_REV_EXP_1), EC 2.6.1.1
   Glutamate + Mercaptopyruvate + 0.0205236 prot_G00508 -> alpha-Ketoglutarate, 2-Oxoglutarate + H+, proton + Cysteine  (chloroplast)
   Genes: ATws_4_2G21940

7. L-Cysteine:2-oxoglutarate aminotransferase (R00895_EXP_2), EC 2.6.1.1
   alpha-Ketoglutarate, 2-Oxoglutarate + H+, proton + Cysteine + 0.0206248 prot_G01135 -> Glutamate + Mercaptopyruvate  (chloroplast)
   Genes: ATws_4_4G39230

8. L-Cysteine:2-oxoglutarate aminotransferase (reversible) (R00895_REV_EXP_2), EC 2.6.1.1
   Glutamate + Mercaptopyruvate + 0.0206248 prot_G01135 -> alpha-Ketoglutarate, 2-Oxoglutarate + H+, proton + Cysteine  (chloroplast)
   Genes: ATws_4_4G39230

9. 3-Phosphoserine:2-oxoglutarate aminotransferase (R04173_EXP_1), EC 2.6.1.52
   alpha-Ketoglutarate, 2-Oxoglutarate + O-Phosphoserine + 0.747607 prot_G00492 -> Glutamate + 3-Phosphohydroxypyruvate  (chloroplast)
   Genes: ATws_4_2G17690

10. 3-Phosphoserine:2-oxoglutarate aminotransferase (reversible) (R04173_REV_EXP_1), EC 2.6.1.52
   Glutamate + 3-Phosphohydroxypyruvate + 0.747607 prot_G00492 -> alpha-Ketoglutarate, 2-Oxoglutarate + O-Phosphoserine  (chloroplast)
   Genes: ATws_4_2G17690

11. 3-Phosphoserine:2-oxoglutarate aminotransferase (R04173_EXP_2), EC 2.6.1.52
   alpha-Ketoglutarate, 2-Oxoglutarate + O-Phosphoserine + 0.757377 prot_G01026 -> Glutamate + 3-Phosphohydroxypyruvate  (chloroplast)
   Genes: ATws_4_4G42880

12. 3-Phosphoserine:2-oxoglutarate aminotransferase (reversible) (R04173_REV_EXP_2), EC 2.6.1.52
   Glutamate + 3-Phosphohydroxypyruvate + 0.757377 prot_G01026 -> alpha-Ketoglutarate, 2-Oxoglutarate + O-Phosphoserine  (chloroplast)
   Genes: ATws_4_4G42880

13. O-phospho-L-serine:hydrogen-sulfide 2-amino-2-carboxyethyltransferase (R07274), EC 2.5.1.47
   H+, proton + O-Phosphoserine + Hydrosulfide + 0.0581953 prot_G00445 -> Orthophosphate + Cysteine  (chloroplast)
   Genes: ATws_4_2G42310

14. CTH synthase (CTHS_h), EC 2.5.1.48
   Cysteine + O-Phosphohomoserine + 0.114252 prot_G00822 -> Orthophosphate + Cystathionine  (chloroplast)
   Genes: ATws_4_3G10130

15. L-serine hydro-lyase (adding homocysteine; L-cystathionine-forming) (reversible) (R01290_REV), EC 4.2.1.22
   H2O, water + Cystathionine + 0.447296 prot_standard -> Homocysteine + Serine  (chloroplast)
   Note: Evidence and GPR from Uniprot or BRENDA

16. L-serine hydro-lyase (adding homocysteine; L-cystathionine-forming) (R01290), EC 4.2.1.22
   Homocysteine + Serine + 0.447296 prot_standard -> H2O, water + Cystathionine  (chloroplast)
   Note: Evidence and GPR from Uniprot or BRENDA

17. ATP:L-methionine S-adenosyltransferase (R00177), EC 2.5.1.6
   H2O, water + Adenosine 5-triphosphate + L-Methionine + 0.447296 prot_standard -> Orthophosphate + Diphosphate, Pyrophosphate + S-Adenosylmethionine  (chloroplast)
   Note: Evidence and GPR from Uniprot or BRENDA

18. S-adenosyl-L-homocysteine hydrolase (R00192), EC 3.13.2.1
   H2O, water + Adenosylhomocysteine + 0.447296 prot_standard -> Adenosine + Homocysteine  (chloroplast)
   Note: Evidence and GPR from Uniprot or BRENDA

19. 5-Methyltetrahydropteroyltri-L-glutamate:L-homocysteine S-methyltransferase (R04405), EC 2.1.1.14
   5-Methyltetrahydropteroyltri-L-glutamate + Homocysteine + 35.1296 prot_G01360 -> L-Methionine + Tetrahydropteroyltri-L-glutamate  (chloroplast)
   Genes: ATws_4_5G28360

20. O-succinyl-L-homoserine succinate-lyase (deaminating; 2-oxobutanoate-forming) (R00999), EC 2.5.1.48
   H2O, water + O-Succinyl-L-homoserine + 0.447296 prot_standard -> Succinate + 2-Oxobutanoate + Ammonia  (chloroplast)
   Note: Imported from aragem model, gpr from Uniprot

21. O-succinyl-L-homoserine succinate-lyase (adding cysteine) (reversible) (R03260_REV), EC 2.5.1.48
   Succinate + Cystathionine + 0.447296 prot_standard -> Cysteine + O-Succinyl-L-homoserine  (chloroplast)
   Note: Imported from aragem model, gpr from Uniprot

22. cysteine racemase (R00903), EC 5.1.1.10
   Cysteine + 0.447296 prot_standard -> D-Cysteine  (chloroplast)
   Note: Evidence and GPR from Uniprot or BRENDA

23. D-cysteine sulfide-lyase (deaminating; pyruvate-forming) (R01874), EC 4.4.1.15
   H2O, water + D-Cysteine + 0.447296 prot_standard -> Pyruvate + H+, proton + Hydrosulfide + Ammonia  (chloroplast)
   Note: Imported from aragem model, gpr from Uniprot

24. O4-succinyl-L-homoserine:hydrogen sulfide S-(3-amino-3-carboxypropyl)transferase; (R01288), EC 2.5.1.48
   H+, proton + O-Succinyl-L-homoserine + Hydrosulfide + 0.447296 prot_standard -> Succinate + Homocysteine  (chloroplast)
   Note: Imported from aragem model, gpr from Uniprot

25. 3-Phospho-D-glycerate:NAD+ 2-oxidoreductase (reversible) (R01513_REV_EXP_1), EC 1.1.1.95
   Nicotinamide adenine dinucleotide - reduced + H+, proton + 3-Phosphohydroxypyruvate + 0.00622726 prot_G00149 -> 3-Phosphoglycerate + Nicotinamide adenine dinucleotide  (chloroplast)
   Genes: ATws_4_1G26530

26. 3-Phospho-D-glycerate:NAD+ 2-oxidoreductase (R01513_EXP_1), EC 1.1.1.95
   3-Phosphoglycerate + Nicotinamide adenine dinucleotide + 0.103971 prot_G00149 -> Nicotinamide adenine dinucleotide - reduced + H+, proton + 3-Phosphohydroxypyruvate  (chloroplast)
   Genes: ATws_4_1G26530

27. 3-Phospho-D-glycerate:NAD+ 2-oxidoreductase (reversible) (R01513_REV_EXP_2), EC 1.1.1.95
   Nicotinamide adenine dinucleotide - reduced + H+, proton + 3-Phosphohydroxypyruvate + 0.00581177 prot_G00759 -> 3-Phosphoglycerate + Nicotinamide adenine dinucleotide  (chloroplast)
   Genes: ATws_4_3G28620

28. 3-Phospho-D-glycerate:NAD+ 2-oxidoreductase (R01513_EXP_2), EC 1.1.1.95
   3-Phosphoglycerate + Nicotinamide adenine dinucleotide + 0.0970338 prot_G00759 -> Nicotinamide adenine dinucleotide - reduced + H+, proton + 3-Phosphohydroxypyruvate  (chloroplast)
   Genes: ATws_4_3G28620

29. 3-Phospho-D-glycerate:NAD+ 2-oxidoreductase (reversible) (R01513_REV_EXP_3), EC 1.1.1.95
   Nicotinamide adenine dinucleotide - reduced + H+, proton + 3-Phosphohydroxypyruvate + 0.00591697 prot_G01004 -> 3-Phosphoglycerate + Nicotinamide adenine dinucleotide  (chloroplast)
   Genes: ATws_4_4G41490

30. 3-Phospho-D-glycerate:NAD+ 2-oxidoreductase (R01513_EXP_3), EC 1.1.1.95
   3-Phosphoglycerate + Nicotinamide adenine dinucleotide + 0.0987901 prot_G01004 -> Nicotinamide adenine dinucleotide - reduced + H+, proton + 3-Phosphohydroxypyruvate  (chloroplast)
   Genes: ATws_4_4G41490

31. L-Homoserine:NAD+ oxidoreductase (reversible) (R01773_REV_EXP_2), EC 1.1.1.3
   Nicotinamide adenine dinucleotide - reduced + H+, proton + Aspartate 4-semialdehyde + 0.1574 prot_G01124 -> Homoserine + Nicotinamide adenine dinucleotide  (chloroplast)
   Genes: ATws_4_4G27160

32. L-Homoserine:NAD+ oxidoreductase (R01773_EXP_1), EC 1.1.1.3
   Homoserine + Nicotinamide adenine dinucleotide + 0.155955 prot_G00142 -> Nicotinamide adenine dinucleotide - reduced + H+, proton + Aspartate 4-semialdehyde  (chloroplast)
   Genes: ATws_4_1G38020

33. L-homoserine:NADP+ oxidoreductase (reversible) (R01775_REV_EXP_1), EC 1.1.1.3
   Nicotinamide adenine dinucleotide phosphate - reduced + H+, proton + Aspartate 4-semialdehyde + 0.155955 prot_G00142 -> Nicotinamide adenine dinucleotide phosphate + Homoserine  (chloroplast)
   Genes: ATws_4_1G38020

34. L-Homoserine:NAD+ oxidoreductase (R01773_EXP_2), EC 1.1.1.3
   Homoserine + Nicotinamide adenine dinucleotide + 0.1574 prot_G01124 -> Nicotinamide adenine dinucleotide - reduced + H+, proton + Aspartate 4-semialdehyde  (chloroplast)
   Genes: ATws_4_4G27160

35. L-homoserine:NADP+ oxidoreductase (reversible) (R01775_REV_EXP_2), EC 1.1.1.3
   Nicotinamide adenine dinucleotide phosphate - reduced + H+, proton + Aspartate 4-semialdehyde + 0.1574 prot_G01124 -> Nicotinamide adenine dinucleotide phosphate + Homoserine  (chloroplast)
   Genes: ATws_4_4G27160

36. L-homoserine:NADP+ oxidoreductase (R01775_EXP_1), EC 1.1.1.3
   Nicotinamide adenine dinucleotide phosphate + Homoserine + 0.155955 prot_G00142 -> Nicotinamide adenine dinucleotide phosphate - reduced + H+, proton + Aspartate 4-semialdehyde  (chloroplast)
   Genes: ATws_4_1G38020

37. succinyl-CoA:L-homoserine O-succinyltransferase (R01777), EC 2.3.1.46
   H+, proton + Succinyl-CoA + Homoserine + 0.447296 prot_standard -> O-Succinyl-L-homoserine + Coenzyme A  (chloroplast)

38. succinyl-CoA:L-homoserine O-succinyltransferase (reversible) (R01777_REV), EC 2.3.1.46
   O-Succinyl-L-homoserine + Coenzyme A + 0.447296 prot_standard -> H+, proton + Succinyl-CoA + Homoserine  (chloroplast)

39. L-homoserine:NADP+ oxidoreductase (R01775_EXP_2), EC 1.1.1.3
   Nicotinamide adenine dinucleotide phosphate + Homoserine + 0.1574 prot_G01124 -> Nicotinamide adenine dinucleotide phosphate - reduced + H+, proton + Aspartate 4-semialdehyde  (chloroplast)
   Genes: ATws_4_4G27160

40. L-Aspartate-4-semialdehyde:NADP+ oxidoreductase (phosphorylating) (R02291), EC 1.2.1.11
   Nicotinamide adenine dinucleotide phosphate + Orthophosphate + Aspartate 4-semialdehyde + 0.447296 prot_standard -> Nicotinamide adenine dinucleotide phosphate - reduced + H+, proton + Aspartyl-4-phosphate  (chloroplast)

41. O-succinyl-L-homoserine succinate-lyase (adding cysteine) (R03260), EC 2.5.1.48
   Cysteine + O-Succinyl-L-homoserine + 0.447296 prot_standard -> Succinate + Cystathionine  (chloroplast)
   Note: Imported from aragem model, gpr from Uniprot

42. O3-acetyl-L-serine:hydrogen-sulfide 2-amino-2-carboxyethyltransferase; (R00897), EC 2.5.1.47
   O-Acetyl-L-serine + Hydrosulfide + 0.0413889 prot_G00445 -> Acetate + Cysteine  (chloroplast)
   Genes: ATws_4_2G42310

43. L-serine hydro-lyase (R00590), EC 4.3.1.17
   Serine + 0.447296 prot_standard -> H2O, water + Dehydroalanine  (chloroplast)
   Note: Evidence and GPR from Uniprot or BRENDA

44. 3-mercaptopyruvate:sulfide sulfurtransferase (R03105), EC 2.8.1.2
   Thioredoxin + Mercaptopyruvate + 0.447296 prot_standard -> Pyruvate + 2 H+, proton + Thioredoxin disulfide + Hydrosulfide  (chloroplast)
   Note: Evidence and GPR from Uniprot or BRENDA

45. ATP:L-aspartate 4-phosphotransferase (R00480_EXP_2), EC 2.7.2.4
   Adenosine 5-triphosphate + Aspartate + 42.631 prot_G00849 -> Adenosine 5-diphosphate + Aspartyl-4-phosphate  (chloroplast)
   Genes: ATws_4_3G11090

46. ATP:L-aspartate 4-phosphotransferase (R00480_EXP_3), EC 2.7.2.4
   Adenosine 5-triphosphate + Aspartate + 69.8682 prot_G01124 -> Adenosine 5-diphosphate + Aspartyl-4-phosphate  (chloroplast)
   Genes: ATws_4_4G27160

47. ATP:L-aspartate 4-phosphotransferase (R00480_EXP_4), EC 2.7.2.4
   Adenosine 5-triphosphate + Aspartate + 43.3834 prot_G01394 -> Adenosine 5-diphosphate + Aspartyl-4-phosphate  (chloroplast)
   Genes: ATws_4_5G21050

48. O-acetyl-L-serine:thiosulfate 2-amino-2-carboxyethyltransferase (R03132), EC 2.5.1.144
   Thiosulfate + O-Acetyl-L-serine + 1.8657 prot_O22682 -> Acetate + H+, proton + S-Sulfo-L-cysteine  (chloroplast)
   Genes: At3g03630
   Note: Imported from aragem model, gpr from Uniprot